One subsystem of 2702.482 (emmamglass/bacterialvaginosis_interactions), a genome-scale metabolic model of Gardnerella vaginalis: 8 reactions and 6 genes.
The model file names no subsystems; reactions are grouped by the subsystem or pathway that their identifiers have in BiGG, VMH, KEGG or MetaCyc, so a group may be only a fragment of its pathway.
Identifiers like vig:BKP57_05100 are KEGG genes, often of other species, which seem to stand in for this genome's matching genes.

1. chitobiose N-acetylglucosaminohydrolase, EC 3.2.1.52
   Chitobiose + H2O ⇌ 2 N-Acetyl-beta-D-glucosamine  (cytosol)
   Genes: vig:BKP57_05100

2. Phosphoglucosamine Mutase, EC 5.4.2.10
   D-Glucosamine phosphate ⇌ D-Glucosamine1-phosphate  (cytosol)
   Genes: gva:HMPREF0424_1148

3. Glucosamine-1-Phosphate N-Acetyltransferase, EC 2.3.1.157
   Acetyl-CoA + D-Glucosamine1-phosphate → CoA + H+ + N-Acetyl-D-glucosamine1-phosphate  (cytosol)
   Genes: gva:HMPREF0424_1013

4. Udp-N-Acetylglucosamine Diphosphorylase, EC 2.7.7.23
   N-Acetyl-D-glucosamine1-phosphate + UTP ⇌ UDP-N-acetylglucosamine + PPi  (cytosol)
   Genes: gva:HMPREF0424_1013

5. Phosphoenolpyruvate:Udp-N-Acetyl-D-Glucosamine 1-Carboxyvinyl-Transferase, EC 2.5.1.7
   UDP-N-acetylglucosamine + Phosphoenolpyruvate → UDP-N-acetylglucosamine enolpyruvate + Phosphate  (cytosol)
   Genes: gva:HMPREF0424_0206 or bcv:Bcav_3260

6. UDP-N-acetylmuramate:NADP+ oxidoreductase, EC 1.1.1.158, 1.3.1.98
   NADP + UDP-MurNAc ⇌ NADPH + H+ + UDP-N-acetylglucosamine enolpyruvate  (cytosol)
   Genes: gva:HMPREF0424_0240

7. UDP-N-acetylmuramate:NADP+ oxidoreductase, EC 1.1.1.158, 1.3.1.98
   UDP-MurNAc + NAD ⇌ NADH + H+ + UDP-N-acetylglucosamine enolpyruvate  (cytosol)
   Genes: gva:HMPREF0424_0240

8. UDP-N-acetyl-D-glucosamine 2-epimerase, EC 5.1.3.14
   UDP-N-acetylglucosamine ⇌ UDP-N-acetyl-D-mannosamine  (cytosol)

Subsystem: Amino sugar and nucleotide sugar metabolism